Lipopolysaccharide biosynthesis in an organism or community that the file does not name
Subsystem of minNW_allOutput (diCenzo-GC/Tn-Core), a genome-scale metabolic model of an organism or community that the file does not name. It holds 18 reactions.
The model file names no subsystems; reactions are grouped by the subsystem or pathway that their identifiers have in BiGG, VMH, KEGG or MetaCyc, so a group may be only a fragment of its pathway.

reaction | equation | compartment | EC | gene rule | PMID
3 Hydroxytetradecanoly acyl carrier protein UDP N acetyl | HMA + UDP-N-acetylglucosamine → ACP + UDP-3-O-(beta-hydroxymyristoyl)-N-acetylglucosamine | cytosol | 2.3.1.129 | - | -
UDP-3-O-acetylglucosamine deacetylase | H2O + UDP-3-O-(beta-hydroxymyristoyl)-N-acetylglucosamine ⇌ Acetate + UDP-3-O-(beta-hydroxymyristoyl)-D-glucosamine | cytosol | 3.5.1.108 | - | -
UDP-3-O-(3-hydroxymyristoyl)glucosamine acyltransferase | HMA + UDP-3-O-(beta-hydroxymyristoyl)-D-glucosamine → H+ + ACP + UDP-2,3-bis(3-hydroxytetradecanoyl)glucosamine | cytosol | 2.3.1.191 | - | -
UDP-2,3-bis(3-hydroxytetradecanoyl)-beta-D-glucosamine:2,3-bis-(3- | Lipid X + UDP-2,3-bis(3-hydroxytetradecanoyl)glucosamine ⇌ UDP + Lipid A disaccharide | cytosol | 2.4.1.182 | - | -
ATP:2,3,2',3'-tetrakis(3-hydroxytetradecanoyl)-D-glucosaminyl-beta- | ATP + Lipid A disaccharide ⇌ ADP + Lipid IV(A) | cytosol | 2.7.1.130 | - | -
3-deoxy-D-manno-octulosonic acid transferase | CMP-KDO + Lipid IV(A) → CMP + KDO-lipid IV(A) | cytosol | 2.4.99.12 | - | -
3-deoxy-D-manno-octulosonic acid transferase | CMP-KDO + KDO-lipid IV(A) → CMP + kdo2-lipid iva | cytosol | 2.4.99.13 | - | -
Endotoxin Synthesis (lauroyl transferase) | Dodecanoyl-ACP + kdo2-lipid iva → ACP + Lauroyl-KDO2-lipid IV(A) | cytosol | 2.3.1.-, 2.3.1.241 | - | -
Endotoxin Synthesis (myristoyl transferase) | Lauroyl-KDO2-lipid IV(A) + Myristoyl-ACP → ACP + kdo2-lipid a | cytosol | 2.3.1.- | - | -
UDP-2,3-bis(3-hydroxytetradecanoyl)glucosamine diphosphatase | H2O + UDP-2,3-bis(3-hydroxytetradecanoyl)glucosamine → UMP + Lipid X | cytosol | 3.6.1.54 | - | -
2-Dehydro-3-deoxy-D-octonate-8-phosphate | H2O + Phosphoenolpyruvate + D-Arabinose5-phosphate → H+ + Phosphate + 3-Deoxy-D-manno-octulosonate8-phosphate | cytosol | 2.5.1.55, 4.1.2.16 | - | -
3-Deoxy-D-manno-octulosonate-8-phosphate 8-phosphohydrolase | H2O + 3-Deoxy-D-manno-octulosonate8-phosphate → H+ + Phosphate + KDO | cytosol | 3.1.3.45 | - | -
CTP:3-deoxy-D-manno-octulosonate cytidylyltransferase | CTP + KDO → PPi + CMP-KDO | cytosol | 2.7.7.38 | - | -
sedoheptulose 7-phosphate isomerase | Sedoheptulose7-phosphate → D-Glycero-D-manno-heptose7-phosphate | cytosol | 5.3.1.28 | - | -
D-glycero-D-manno-heptose 7-phosphate kinase | ATP + D-Glycero-D-manno-heptose7-phosphate → ADP + D-Glycero-D-manno-heptose1-7-bisphosphate | cytosol | 2.7.1.167 | - | -
D-glycero-D-manno-heptose 1,7-bisphosphate phosphatase | H2O + D-Glycero-D-manno-heptose1-7-bisphosphate → H+ + Phosphate + D-Glycero-D-manno-heptose1-phosphate | cytosol | 3.1.3.82 | - | -
D-glycero-D-manno-hepose 1-phosphate adenyltransferase | ATP + D-Glycero-D-manno-heptose1-phosphate → PPi + ADP-D-glycero-D-manno-heptose | cytosol | 2.7.7.70 | - | -
ADP-D-glycero-D-manno-heptose 6-epimerase | ADP-D-glycero-D-manno-heptose → ADP-L-glycero-D-manno-heptose | cytosol | 5.1.3.20 | - | -